One subsystem of EMBL GEMs Arthrobacter crystallopoietes BAB 32, a genome-scale metabolic model of Arthrobacter crystallopoietes BAB 32: 14 reactions and 20 genes.
The model file names no subsystems; reactions are grouped by the subsystem or pathway that their identifiers have in BiGG, VMH, KEGG or MetaCyc, so a group may be only a fragment of its pathway.

- 4-Hydroxybenzoate + H+ + Nicotinamide adenine dinucleotide phosphate - reduced + O2 → H2O + Nicotinamide adenine dinucleotide phosphate + 3,4-Dihydroxybenzoate in the cytosol. 4 hydroxybenzoate NADPHoxygen oxidoreductase  3 hydroxylating (EC 1.14.13.33), encoded by WP_005270591.1.
- O2 + 3,4-Dihydroxybenzoate → 2 H+ + Cis,cis-Butadiene-1,2,4-tricarboxylate in the cytosol. Protocatechuate 3 4 dioxygenase (EC 1.13.11.3), encoded by WP_005270569.1 and WP_005270589.1.
- H+ + Cis,cis-Butadiene-1,2,4-tricarboxylate → 4-Carboxymuconolactone in the cytosol. MUCCY kt (EC 5.5.1.2), encoded by WP_005275344.1.
- H+ + 4-Carboxymuconolactone → CO2 + 5-Oxo-4,5-dihydrofuran-2-acetate in the cytosol. 4CMLCL kt (EC 4.1.1.44), encoded by WP_005275339.1.
- Mucolactone ⇌ 5-Oxo-4,5-dihydrofuran-2-acetate in the cytosol. Mucolactone isomerase (EC 5.3.3.4), encoded by WP_005269730.1.
- H2O + 5-Oxo-4,5-dihydrofuran-2-acetate → H+ + 3-Oxoadipate in the cytosol. 3-oxoadipate enol-lactone hydrolase (EC 3.1.1.24), encoded by WP_005275342.1.
- Succinyl-CoA + 3-Oxoadipate → 3-Oxoadipyl-CoA + Succinate in the cytosol. 3-oxoadipate CoA-transferase (EC 2.8.3.6), encoded by WP_005266482.1 and WP_005266483.1.
- H+ + Nicotinamide adenine dinucleotide - reduced + O2 + Benzoate → Nicotinamide adenine dinucleotide + Cis-1,2-Dihydroxycyclohexa-3,5-diene-1-carboxylate in the cytosol. Benzoate 1,2-dioxygenase (EC 1.14.12.10), encoded by (WP_005268315.1 and WP_043846026.1) or (WP_005268313.1 and WP_005268315.1 and WP_043846026.1).
- Nicotinamide adenine dinucleotide + Cis-1,2-Dihydroxycyclohexa-3,5-diene-1-carboxylate → CO2 + Nicotinamide adenine dinucleotide - reduced + Catechol in the cytosol. 1,2-dihydrodihydroxybenzoate dehydrogenase (EC 1.3.1.25), encoded by WP_005268316.1.
- O2 + Catechol → 2 H+ + Cis,cis-Muconate in the cytosol. Catechol 1,2-dioxygenase; (EC 1.13.11.1), encoded by WP_005269732.1 or WP_085940430.1.
- H+ + Cis,cis-Muconate ⇌ Mucolactone in the cytosol. Muconate cycloisomerase (EC 5.5.1.1), encoded by WP_005269729.1.
- 3-Dehydroshikimate → H2O + 3,4-Dihydroxybenzoate in the cytosol. Dehydroshikimate dehydratase (EC 4.2.1.118), encoded by WP_005274353.1.
- H2O + Nicotinamide adenine dinucleotide + Vanillin → 2 H+ + Nicotinamide adenine dinucleotide - reduced + Vanillate in the cytosol. VanillinNAD oxidoreductase (EC 1.2.1.67), encoded by WP_005269945.1.
- H+ + Nicotinamide adenine dinucleotide - reduced + O2 + Vanillate → Formaldehyde + H2O + Nicotinamide adenine dinucleotide + 3,4-Dihydroxybenzoate in the cytosol. Vanillateoxygen oxidoreductase  demethylating (EC 1.14.13.82), encoded by WP_005267689.1 and WP_005268045.1.

Subsystem: Aromatic Compounds Degradation, B Ketoadipate pathway